One subsystem of AGORA2 Staphylococcus epidermidis RP62A, a genome-scale metabolic model of Staphylococcus epidermidis RP62A, version 2.01: 9 reactions and 12 genes.

1. D-Arabinonate hydro-lyase
   D-Arabinonate ⇌ 2-Dehydro-3-deoxy-D-xylonate + H2O  (cytosol)
   Genes: EQW00_RS08755

2. L-arabinitol:NADP oxidoreductase, EC 1.1.1.21
   L-arabinitol + NADP+ ⇌ L-arabinose + H+ + NADPH  (cytosol)
   Genes: SERP_RS01935 or SERP_RS06660

3. L-arabinose isomerase, EC 5.3.1.4
   L-arabinose ⇌ L-Ribulose  (cytosol)
   Genes: WP_001829908.1 or SERP_RS11140

4. 2-dehydro-3-deoxygluconokinase, EC 2.7.1.178, 2.7.1.45
   2-Dehydro-3-deoxy-D-gluconate + ATP → 2-Dehydro-3-deoxy-D-gluconate 6-phosphate + ADP + H+  (cytosol)
   Genes: SERP_RS08510

5. D ribose aldose ketose isomerase
   D-ribose ⇌ D-ribulose  (cytosol)
   Genes: SERP_RS04720

6. L-Galactono-1,4-lactone:oxygen 3-oxidoreductase
   L-Galactono-1,4-lactone + O2 ⇌ L-ascorbate + Hydrogen peroxide + H+  (cytosol)
   Genes: hemY

7. ATP:D-galacturonate 1-phosphotransferase
   ATP + D-Galacturonate ⇌ ADP + D-Galacturonate 1-phosphate  (cytosol)
   Genes: udk

8. L-ribulose-5-phosphate 3-epimerase, EC 5.1.3.22, 5.-.-.-
   L-Ribulose 5-phosphate ⇌ L-Xylulose 5-phosphate  (cytosol)
   Genes: 176279.9.766_38.peg

9. xylose isomerase, EC 5.3.1.5
   aldehydo-D-xylose ⇌ D-xylulose  (cytosol)
   Genes: EQW00_RS09345 or SERP_RS02820

Subsystem: Pentose and glucuronate interconversions